Polyunsaturated fatty acid biosynthesis in Arabidopsis thaliana
Subsystem of Model Exported from COBRA Toolbox (LucianaMartins26/DielModels), a genome-scale metabolic model of Arabidopsis thaliana. It holds 28 reactions and 18 genes.

1. 3-oxoacyl-(acyl-carrier protein) reductase, chloroplast / 3-ketoacyl-acyl carrier protein reductase, EC 1.1.1.100
   3-Oxostearoyl-CoA + H+_c + NADPH => 3-Hydroxyoctadecanoyl-CoA + NADP+  (unknownCompartment3)
   Genes: AT1G24360 or AT1G63380 or AT3G03980 or AT3G04000 or AT4G13180

2. PAS2 (PASTICCINO 2), EC 4.2.1.-
   3-Hydroxyoctadecanoyl-CoA => (2E)-Octadecenoyl-CoA + H2O_c  (unknownCompartment3)
   Genes: PAS2 [AT5G10480]

3. acyl-CoA thioesterase family protein, EC 3.1.2.2
   H2O_c + Stearoyl-CoA => CoA_c + Octadecanoic acid  (unknownCompartment3)
   Genes: AT1G01710

4. acyl-CoA thioesterase family protein, EC 3.1.2.2
   Eicosanoyl-CoA + H2O_c => CoA_c + Icosanoic acid  (unknownCompartment3)
   Genes: AT1G01710

5. acyl-CoA thioesterase family protein, EC 3.1.2.2
   H2O_c + Oleoyl-CoA => (9Z)-Octadecenoic acid + CoA_c  (unknownCompartment3)
   Genes: AT1G01710

6. acyl-CoA thioesterase family protein, EC 3.1.2.2
   H2O_c + Linoleoyl-CoA => CoA_c + Linoleate  (unknownCompartment3)
   Genes: AT1G01710

7. acyl-CoA thioesterase family protein, EC 3.1.2.2
   (9Z,12Z,15Z)-Octadecatrienoyl-CoA + H2O_c => (9Z,12Z,15Z)-Octadecatrienoic acid + CoA_c  (unknownCompartment3)
   Genes: AT1G01710

8. acyl-CoA thioesterase family protein, EC 3.1.2.2
   (5Z,8Z,11Z,14Z,17Z)-Icosapentaenoyl-CoA + H2O_c => (5Z,8Z,11Z,14Z,17Z)-Icosapentaenoic acid + CoA_c  (unknownCompartment3)
   Genes: AT1G01710

9. acyl-CoA thioesterase family protein, EC 3.1.2.2
   (4Z,7Z,10Z,13Z,16Z,19Z)-Docosahexaenoyl-CoA + H2O_c => (4Z,7Z,10Z,13Z,16Z,19Z)-Docosahexaenoic acid + CoA_c  (unknownCompartment3)
   Genes: AT1G01710

10. acyl-CoA thioesterase family protein, EC 3.1.2.2
   H2O_c + gamma-Linolenoyl-CoA => (6Z,9Z,12Z)-Octadecatrienoic acid + CoA_c  (unknownCompartment3)
   Genes: AT1G01710

11. acyl-CoA thioesterase family protein, EC 3.1.2.2
   8,11,14-Eicosatrienoyl-CoA + H2O_c => (8Z,11Z,14Z)-Icosatrienoic acid + CoA_c  (unknownCompartment3)
   Genes: AT1G01710

12. acyl-CoA thioesterase family protein, EC 3.1.2.2
   Arachidonyl-CoA + H2O_c => (5Z,8Z,11Z,14Z)-Icosatetraenoic acid + CoA_c  (unknownCompartment3)
   Genes: AT1G01710

13. acyl-CoA thioesterase family protein, EC 3.1.2.-
   Docosanoyl-CoA + H2O_c => CoA_c + Docosanoic acid  (unknownCompartment3)
   Genes: AT4G00520

14. acyl-CoA thioesterase family protein, EC 3.1.2.-
   H2O_c + Tetracosanoyl-CoA => CoA_c + Tetracosanoic acid  (unknownCompartment3)
   Genes: AT4G00520

15. acyl-CoA thioesterase family protein, EC 3.1.2.-
   H2O_c + Icosenoyl-CoA => CoA_c + Icosenoic acid  (unknownCompartment3)
   Genes: AT4G00520

16. acyl-CoA thioesterase family protein, EC 3.1.2.-
   Docosenoyl-CoA + H2O_c => (13Z)-Docosenoic acid + CoA_c  (unknownCompartment3)
   Genes: AT4G00520

17. acyl-CoA thioesterase family protein, EC 3.1.2.-
   H2O_c + Tetracosenoyl-CoA => (15Z)-Tetracosenoic acid + CoA_c  (unknownCompartment3)
   Genes: AT4G00520

18. acyl-CoA thioesterase family protein, EC 3.1.2.-
   (7Z,10Z,13Z,16Z,19Z)-Docosapentaenoyl-CoA + H2O_c => (7Z,10Z,13Z,16Z,19Z)-Docosa-7,10,13,16,19-pentaenoic acid + CoA_c  (unknownCompartment3)
   Genes: AT4G00520

19. acyl-CoA thioesterase family protein, EC 3.1.2.-
   (11Z,14Z)-Icosadienoyl-CoA + H2O_c => CoA_c + Icosadienoic acid  (unknownCompartment3)
   Genes: AT4G00520

20. acyl-CoA thioesterase family protein, EC 3.1.2.-
   (7Z,10Z,13Z,16Z)-Docosatetraenoyl-CoA + H2O_c => 7,10,13,16-Docosatetraenoic acid + CoA_c  (unknownCompartment3)
   Genes: AT4G00520

21. acyl-CoA thioesterase family protein, EC 3.1.2.-
   (11Z,14Z,17Z)-Icosatrienoyl-CoA + H2O_c => CoA_c + Icosatrienoic acid  (unknownCompartment3)
   Genes: AT4G00520

22. acyl-CoA thioesterase family protein, EC 3.1.2.-
   (13Z,16Z)-Docosadi-13,16-enoyl-CoA + H2O_c => 13,16-Docosadienoic acid + CoA_c  (unknownCompartment3)
   Genes: AT4G00520

23. ATTSC13/CER10/ECR/TSC13 (ENOYL-COA REDUCTASE); 3-oxo-5-alpha-steroid 4-dehydrogenase/ fatty acid elongase/ trans-2-enoyl-CoA reductase (NADPH), EC 1.3.1.-
   (2E)-Octadecenoyl-CoA + H+_c + NADPH => NADP+ + Stearoyl-CoA  (unknownCompartment3)
   Genes: CER10 [AT3G55360]

24. 3-oxoacyl-(acyl-carrier protein) reductase, chloroplast / 3-ketoacyl-acyl carrier protein reductase, EC 1.1.1.100
   3-Oxostearoyl-[acp] + H+_c + NADPH => 3-Hydroxyoctadecanoyl-[acp] + NADP+  (unknownCompartment3)
   Genes: AT1G24360 or AT1G63380 or AT3G03980 or AT3G04000 or AT4G13180

25. beta-hydroxyacyl-ACP dehydratase, putative, EC 4.2.1.-
   3-Hydroxyoctadecanoyl-[acp] => (2E)-Octadecenoyl-[acp] + H2O_c  (unknownCompartment3)
   Genes: AT2G22230 or AT5G10160 or PAS2 [AT5G10480]

26. MOD1 (MOSAIC DEATH 1); enoyl-[acyl-carrier-protein] reductase (NADH)/ oxidoreductase, EC 1.3.1.-
   (2E)-Octadecenoyl-[acp] + H+_c + NADH <=> NAD+ + Octadecanoyl-[acyl-carrier protein]  (unknownCompartment3)
   Genes: MOD1 [AT2G05990] or CER10 [AT3G55360]

27. ACX3 (ACYL-COA OXIDASE 3); acyl-CoA oxidase, EC 1.3.3.6
   (6Z,9Z,12Z,15Z,18Z,21Z)-Tetracosahexaenoyl-CoA + FAD => (2E,6Z,9Z,12Z,15Z,18Z,21Z)-Tetracosahepta-2,6,9,12,15,18,21-enoyl-CoA + FADH2  (unknownCompartment3)
   Genes: ACX3 [AT1G06290] or ACX6 [AT1G06310] or ACX5 [AT2G35690] or ACX4 [AT3G51840] or ACX1 [AT4G16760] or ACX2 [AT5G65110]

28. ACX3 (ACYL-COA OXIDASE 3); acyl-CoA oxidase, EC 1.3.3.6
   (6Z,9Z,12Z,15Z,18Z)-Tetracosapentaenoyl-CoA + FAD => (2E,6Z,9Z,12Z,15Z,18Z)-Tetracosahexa-2,6,9,12,15,18-enoyl-CoA + FADH2  (unknownCompartment3)
   Genes: ACX3 [AT1G06290] or ACX6 [AT1G06310] or ACX5 [AT2G35690] or ACX4 [AT3G51840] or ACX1 [AT4G16760] or ACX2 [AT5G65110]

Genes: AT1G01710, AT4G00520, AT1G24360, AT1G63380, AT3G03980, AT3G04000, AT4G13180, PAS2, CER10, AT2G22230, AT5G10160, MOD1, ACX3, ACX6, ACX5, ACX4, ACX1, ACX2